Path2Models BMID000000141534: Citrate cycle (TCA cycle)
Organism: Desulfobulbus propionicus (strain ATCC 33891 / DSM 2032 / 1pr3)
26 reactions and 52 genes.
The model assigns no subsystems; reactions are grouped by the KEGG pathway of their KEGG reaction, so a group may be only a fragment of its pathway. Arrows are two-way because the pipeline did not curate directions.

1. oxalosuccinate carboxy-lyase (2-oxoglutarate-forming), EC 1.1.1.41, 1.1.1.42, 4.1.1.-
   H(+) + oxalatosuccinate(3-) <=> CO(2) + 2-oxoglutarate  (intracellular)
   Genes: Despr_0574 or MetaCyc_GH80_584_MONOMER

2. 2-oxoglutarate:ferredoxin oxidoreductase (decarboxylating), EC 1.2.7.3
   2 H(+) + CO(2) + 2 reduced ferredoxin + succinyl-CoA(5-) <=> CoA + 2 oxidized ferredoxin + 2-oxoglutarate  (intracellular)
   Genes: Despr_0055 or Despr_0056 or Despr_1354 or Despr_1355 or Despr_1356 or Despr_1357 or Despr_1764 or Despr_1765 or Despr_1766 or Despr_1767 or Despr_2995

3. Isocitrate:NAD+ oxidoreductase (decarboxylating), EC 1.1.1.286, 1.1.1.41
   NAD(+) + isocitrate(3-) <=> NADH(2-) + CO(2) + 2-oxoglutarate  (intracellular)
   Genes: Despr_0574

4. R00621, EC 1.2.4.2
   2 H(+) + 2-oxoglutarate + Thiamine diphosphate <=> CO(2) + 3-Carboxy-1-hydroxypropyl-ThPP  (intracellular)
   Genes: Despr_0055 or Despr_0056 or Despr_1354 or Despr_1355 or Despr_1356 or Despr_1357 or Despr_1764 or Despr_1765 or Despr_1766 or Despr_1767 or Despr_2995

5. R03316, EC 1.2.4.2
   [Dihydrolipoyllysine-residue succinyltransferase] S-succinyldihydrolipoyllysine + Thiamine diphosphate <=> 3-Carboxy-1-hydroxypropyl-ThPP + Enzyme N6-(lipoyl)lysine  (intracellular)
   Genes: Despr_0055 or Despr_0056 or Despr_1354 or Despr_1355 or Despr_1356 or Despr_1357 or Despr_1764 or Despr_1765 or Despr_1766 or Despr_1767 or Despr_2995

6. R03270, EC 1.2.4.1
   H(+) + [Dihydrolipoyllysine-residue acetyltransferase] S-acetyldihydrolipoyllysine + Thiamine diphosphate <=> 2-Hydroxyethyl-ThPP + Enzyme N6-(lipoyl)lysine  (intracellular)
   Genes: Despr_1500 or Despr_1501 or Despr_1499 or Despr_2995

7. pyruvate:thiamin diphosphate acetaldehydetransferase (decarboxylating), EC 1.2.4.1, 2.2.1.6, 4.1.1.1
   H(+) + H(+) + pyruvate + Thiamine diphosphate <=> CO(2) + 2-Hydroxyethyl-ThPP  (intracellular)
   Genes: Despr_1500 or Despr_1501 or Despr_0441 or Despr_0442 or Despr_1394 or Despr_2534 or Despr_2535 or Despr_1499 or Despr_2995 or MetaCyc_GH80_1526_MONOMER or MetaCyc_GH80_1527_MONOMER

8. GTP:oxaloacetate carboxy-lyase (adding GTP;phosphoenolpyruvate-forming), EC 4.1.1.32
   H(+) + oxaloacetate + GTP <=> CO(2) + GDP(2-) + phosphoenolpyruvate  (intracellular)
   Genes: Despr_3255 or MetaCyc_GH80_3311_MONOMER

9. ITP:oxaloacetate carboxy-lyase (adding ITP; phosphoenolpyruvate-forming), EC 4.1.1.32, 4.1.1.49
   H(+) + CO(2) + phosphoenolpyruvate + IDP <=> ITP(3-) + oxaloacetate  (intracellular)
   Genes: Despr_3255

10. Succinate:CoA ligase (IDP-forming), EC 6.2.1.4
   H(+) + phosphate + IDP + succinyl-CoA(5-) <=> CoA + succinate(2-) + ITP(3-)  (intracellular)
   Genes: Despr_2363 or Despr_2364

11. Succinate:CoA ligase (ADP-forming), EC 6.2.1.4, 6.2.1.5
   ADP + phosphate + succinyl-CoA(5-) <=> CoA + succinate(2-) + ATP  (intracellular)
   Genes: Despr_2363 or Despr_2364

12. Succinate:CoA ligase (GDP-forming), EC 6.2.1.4
   H(+) + CoA + succinate(2-) + GTP <=> GDP(2-) + phosphate + succinyl-CoA(5-)  (intracellular)
   Genes: Despr_2363 or Despr_2364

13. succinyl-CoA:enzyme N6-(dihydrolipoyl)lysine S-succinyltransferase, EC 2.3.1.61
   dihydrolipoylprotein + succinyl-CoA(5-) <=> CoA + [Dihydrolipoyllysine-residue succinyltransferase] S-succinyldihydrolipoyllysine  (intracellular)
   Genes: Despr_0055 or Despr_0056 or Despr_1354 or Despr_1355 or Despr_1356 or Despr_1357 or Despr_1764 or Despr_1765 or Despr_1766 or Despr_1767 or Despr_2995

14. Succinate:ubiquinone oxidoreductase, EC 1.3.5.1
   succinate(2-) + Ubiquinone <=> Ubiquinol + fumarate(2-)  (intracellular)
   Genes: Despr_2349 or Despr_2350 or Despr_2351

15. (S)-malate hydro-lyase (fumarate-forming), EC 4.2.1.2
   H2O + fumarate(2-) <=> (S)-malate  (intracellular)
   Genes: Despr_0034 or Despr_0391 or MetaCyc_GH80_34_MONOMER or MetaCyc_GH80_394_MONOMER

16. (S)-malate:NAD+ oxidoreductase, EC 1.1.1.299, 1.1.1.37, 1.1.1.38
   H(+) + NADH(2-) + oxaloacetate <=> NAD(+) + (S)-malate  (intracellular)
   Genes: Despr_2759 or MetaCyc_GH80_2807_MONOMER

17. enzyme N6-(dihydrolipoyl)lysine:NAD+ oxidoreductase, EC 1.8.1.4
   H(+) + NADH(2-) + Enzyme N6-(lipoyl)lysine <=> dihydrolipoylprotein + NAD(+)  (intracellular)
   Genes: Despr_2995 or Despr_0055 or Despr_0056 or Despr_1354 or Despr_1355 or Despr_1356 or Despr_1357 or Despr_1764 or Despr_1765 or Despr_1766 or Despr_1767 or Despr_1499 or Despr_1500 or Despr_1501

18. acetyl-CoA:enzyme N6-(dihydrolipoyl)lysine S-acetyltransferase, EC 2.3.1.12
   dihydrolipoylprotein + acetyl-CoA(4-) <=> CoA + [Dihydrolipoyllysine-residue acetyltransferase] S-acetyldihydrolipoyllysine  (intracellular)
   Genes: Despr_1499 or Despr_1500 or Despr_1501 or Despr_2995

19. acetyl-CoA:oxaloacetate C-acetyltransferase (thioester-hydrolysing), EC 2.3.3.1, 2.3.3.3, 4.1.3.7
   H2O + acetyl-CoA(4-) + oxaloacetate <=> H(+) + CoA + citrate  (intracellular)
   Genes: Despr_0281 or Despr_0744 or Despr_1504 or Despr_2359 or MetaCyc_GH80_284_MONOMER or MetaCyc_GH80_755_MONOMER or MetaCyc_GH80_1530_MONOMER

20. citrate hydro-lyase (cis-aconitate-forming), EC 4.2.1.3, 4.2.1.4
   H2O + cis-aconitate(3-) <=> citrate  (intracellular)
   Genes: Despr_0287 or Despr_3244 or MetaCyc_GH80_290_MONOMER or MetaCyc_GH80_3300_MONOMER

21. acetyl-CoA:oxaloacetate C-acetyltransferase [(pro-S)-carboxymethyl-forming, ADP-phosphorylating], EC 2.3.3.8, 4.1.3.6
   CoA + citrate + ATP <=> acetyl-CoA(4-) + oxaloacetate + ADP + phosphate  (intracellular)
   Genes: Despr_0281 or Despr_0744 or Despr_1504 or Despr_2359

22. pyruvate:ferredoxin 2-oxidoreductase (CoA-acetylating), EC 1.2.7.-, 1.2.7.1
   H(+) + CO(2) + reduced ferredoxin + acetyl-CoA(4-) <=> CoA + oxidized ferredoxin + pyruvate  (intracellular)
   Genes: Despr_1499 or Despr_1500 or Despr_1501 or Despr_2995 or Despr_2558 or MetaCyc_GH80_2597_MONOMER

23. Pyruvate:carbon-dioxide ligase (ADP-forming), EC 6.4.1.1
   pyruvate + ATP + bicarbonate <=> H(+) + oxaloacetate + ADP + phosphate  (intracellular)
   Genes: Despr_2360 or Despr_2881 or MetaCyc_GH80_2397_MONOMER

24. ATP:oxaloacetate carboxy-lyase (transphosphorylating;phosphoenolpyruvate-forming), EC 4.1.1.49
   CO(2) + ADP + phosphoenolpyruvate <=> ATP + oxaloacetate  (intracellular)
   Genes: Despr_3255

25. Isocitrate:NADP+ oxidoreductase, EC 1.1.1.42
   H(+) + oxalatosuccinate(3-) + NADPH <=> NADP(+) + isocitrate(3-)  (intracellular)
   Genes: Despr_0574

26. isocitrate hydro-lyase (cis-aconitate-forming), EC 4.2.1.3
   H2O + cis-aconitate(3-) <=> isocitrate(3-)  (intracellular)
   Genes: Despr_0287 or Despr_3244